# Nucleotide excision repair - Rhodopseudomonas palustris HaA2
KEGG pathway rpb03420
Organism: Rhodopseudomonas palustris HaA2 (Prokaryotes > Bacteria > Alphaproteobacteria > Rhodopseudomonas)
Genes are placed on KEGG's reference pathway by orthology. The organism may not use every step.
Class: Genetic Information Processing > Replication and repair

Nucleotide excision repair (NER) is a mechanism to recognize and repair bulky DNA damage caused by compounds, environmental carcinogens, and exposure to UV-light. In humans hereditary defects in the NER pathway are linked to at least three diseases: xeroderma pigmentosum (XP), Cockayne syndrome (CS), and trichothiodystrophy (TTD). The repair of damaged DNA involves at least 30 polypeptides within two different sub-pathways of NER known as transcription-coupled repair (TCR-NER) and global genome repair (GGR-NER). TCR refers to the expedited repair of lesions located in the actively transcribed strand of genes by RNA polymerase II (RNAP II). In GGR-NER the first step of damage recognition involves XPC-hHR23B complex together with XPE complex (in prokaryotes, uvrAB complex). The following steps of GGR-NER and TCR-NER are similar.

## Genes
RPB_2850: transcription-repair coupling factor [K03723; EC 5.6.2.4]
RPB_2715: excinuclease ABC, A subunit [K03701]
RPB_4146: Excinuclease ABC subunit B [K03702]
RPB_1177: Excinuclease ABC subunit C [K03703]
RPB_2023: ATP-dependent DNA helicase, Rep family [K03657; EC 5.6.2.4]
RPB_2701: UvrD/REP helicase [K03657; EC 5.6.2.4]
RPB_0848: DNA polymerase I [K02335; EC 2.7.7.7]
RPB_2008: DNA ligase, NAD-dependent [K01972; EC 6.5.1.2]
